One subsystem of AGORA2 Campylobacter jejuni subsp jejuni 129 258, a genome-scale metabolic model of Campylobacter jejuni subsp jejuni 129 258, version 2.01: 7 reactions and 6 genes.

1. ATP:2-deoxy-5-hydroxymethylcytidine-5-diphosphate phosphotransferase
   2-Deoxy-5-hydroxymethylcytidine-5-diphosphate + ATP <-> 2-Deoxy-5-hydroxymethylcytidine-5-triphosphate + ADP  (cytosol)
   Genes: WP_002859435.1

2. Cytidine Deaminase, EC 3.5.4.5
   Cytidine + H2O + H+ -> Ammonium + Uridine  (cytosol)
   Genes: CJE1_RS07135

3. Deoxycytidine Deaminase, EC 3.5.4.5
   Deoxycytidine + H2O + H+ -> Deoxyuridine + Ammonium  (cytosol)
   Genes: CJE1_RS07135

4. DUTP Diphosphatase, EC 3.6.1.-, 3.6.1.23, 3.6.1.9
   dUTP + H2O -> dUMP + H+ + Diphosphate  (cytosol)
   Genes: CJE1_RS04405 or WP_002854708.1

5. 5-Nucleotidase (dUMP), EC 3.1.3.5, 3.1.3.89
   dUMP + H2O -> Deoxyuridine + phosphate  (cytosol)
   Genes: CJE1_RS08145

6. 5, 6-Dihydrouracil:NAD+ Oxidoreductase, EC 1.3.1.1
   5,6-dihydrouracil + NAD+ -> H+ + NADH + uracil  (cytosol)
   Genes: WP_002860956.1

7. 5, 6-Dihydrothymine:NAD+ Oxidoreductase, EC 1.3.1.1
   H+ + NADH + Thymine -> 5,6-dihydrothymine + NAD+  (cytosol)
   Genes: WP_002860956.1

Subsystem: Pyrimidine catabolism